One subsystem of AGORA2 Enterococcus faecium UAA718, a genome-scale metabolic model of Enterococcus faecium UAA718, version 2.01: 5 reactions and 5 genes.

reaction | equation | compartment | EC | gene rule | PMID
glutamate racemase | D-Glutamate ⇌ L-glutamate | cytosol | 5.1.1.3 | 1157456.3.890.peg | -
L-Alanine Transaminase | 2-Oxoglutarate + L-alanine ⇌ L-glutamate + Pyruvate | cytosol | 2.6.1.2 | 1157456.3.1007.peg | -
Glutamine Synthetase | ATP + L-glutamate + Ammonium → ADP + L-glutamine + H+ + phosphate | cytosol | 6.3.1.2 | 1157456.3.2142_18.peg | -
Glutamate Decarboxylase | L-glutamate + H+ → 4-Aminobutanoate + CO2 | cytosol | 4.1.1.15 | SK5_RS04900 | -
glutamate dehydrogenase (NADP) | L-glutamate + H2O + NADP+ ⇌ 2-Oxoglutarate + H+ + NADPH + Ammonium | cytosol | 1.4.1.4 | 1157456.3.1870_8.peg | -

Subsystem: Glutamate metabolism